Exchange and demand reactions in an organism or community that the file does not name
Subsystem of Mycoplasmoidaceae_MAG_03__testmultiplegenomes_RAST_fbamodel_SEED_model (TheMEMOLab/SalmonMicrobialGenomeAtlas_SMGA), a genome-scale metabolic model of an organism or community that the file does not name. It holds 108 reactions.

Boundary reactions, extracellular_0, both ways: Pb; L-alanylglycine; ala-L-Thr-L; ala-L-glu-L; Salicin; Cd2+; GLUM; D-Fructose; Cu2+; D-Mannitol; Cys-Gly; Maltose; Gly-Met; Phosphate; H+; ala-L-asp-L; Sucrose; Dulcose; Gly-Phe; N-Acetyl-D-glucosamine; Gly-Cys; Ursin; Gly-Gln; Sorbitol; Mg; D-Mannose; Gly-Tyr; fe3; Hg2+; Ala-Leu; gly-asp-L; D-Glucose; TRHL; gly-pro-L; Gly-Leu; O2; gly-glu-L; Ala-Gln; met-L-ala-L; gly-asn-L; Methanol; Ala-His; CELB; Enterobactin; Fe-enterochlin; CO2; Methane; H2; H2O; Spermidine; L-Alanine; L-Serine; PAN; L-Threonine; Heme; Niacin; L-Isoleucine; L-Histidine; L-Lysine; Glycine; L-Tyrosine; L-Tryptophan; L-Methionine; L-Valine; L-Cysteine; S-Adenosyl-L-methionine; L-Aspartate; L-Glutamine; L-Asparagine; Pyridoxal; Folate; L-Phenylalanine; Thiamin; Riboflavin; Cbl; L-Leucine; Putrescine; L-Arginine; BIOT; L-Proline; L-Glutamate; Acetate; meso-2,6-Diaminopimelate; CoA; Mn2+; BET; D-Arabinose; Cl-; Chorismate; Sulfate; Ala-Ala; NH3; K+; Ca2+; ddca; GTP; 1,2-Diacyl-sn-glycerol dioctadecanoyl; Zn2+; 5-Aminolevulinate; Co2+; 4-Hydroxybenzoate; PPi; TTP; Myristic acid; UMP; AMP; NADP.

Boundary reactions, cytosol_0, both ways: Biomass.